Heme synthesis in Acinetobacter baumannii ABNIH18
Subsystem of AGORA2 Acinetobacter baumannii ABNIH18, a genome-scale metabolic model of Acinetobacter baumannii ABNIH18, version 2.01. It holds 9 reactions and 8 genes.

reaction | equation | compartment | EC | gene rule | PMID
Ferrochelatase, Cytosol | Fe2+ + Protoporphyrin → 2 H+ + Protoheme | cytosol | - | ABNIH18_RS21940 | -
Heme O synthase | Farnesyl diphosphate + H2O + Protoheme → Heme O + Diphosphate | cytosol | 2.5.1.- | ABNIH18_RS32895 | -
glutamate-1-semialdehyde aminotransferase | L-Glutamate 1-semialdehyde ⇌ 5-Amino-4-oxopentanoate | cytosol | 5.4.3.8 | ABNIH18_RS24560 | -
Porphobilinogen Synthase | 2 5-Amino-4-oxopentanoate → 2 H2O + H+ + Porphobilinogen | cytosol | 4.2.1.24 | ABNIH18_RS31885 | -
Hydroxymethylbilane Synthase | H2O + 4 Porphobilinogen → Hydroxymethylbilane + 4 Ammonium | cytosol | 2.5.1.61, 4.3.1.8 | ABNIH18_RS28110 | -
Uroporphyrinogen-Iii Synthase | Hydroxymethylbilane → H2O + Uroporphyrinogen III | cytosol | 4.2.1.75 | ABNIH18_RS28105 | -
Uroporphyrinogen Decarboxylase (Uroporphyrinogen Iii) | 4 H+ + Uroporphyrinogen III → 4 CO2 + Coproporphyrinogen III | cytosol | 4.1.1.37 | ABNIH18_RS37820 | -
Coproporphyrinogen Oxidase (O2 Required) | Coproporphyrinogen III + 2 H+ + O2 → 2 CO2 + 2 H2O + Protoporphyrinogen IX | cytosol | 1.3.3.3 | ABNIH18_RS23445 | -
uroporphyrinogen decarboxylase (uroporphyrinogen I) | UroporphyrinogenI + 4 H+ → 4 CO2 + Coproporphyrinogen I | cytosol | 4.1.1.37 | ABNIH18_RS37820 | -